# Sulfur cycle - Salmonella enterica subsp. enterica serovar 4,[5],12:i:- 08-1736
KEGG pathway seen01320
Organism: Salmonella enterica subsp. enterica serovar 4,[5],12:i:- 08-1736 (Prokaryotes > Bacteria > Enterobacteria > Salmonella)
The steps and any description are KEGG's general ones. This genome's genes are matched to them by orthology.
Class: Pathway map

## Assimilatory sulfate reduction, sulfate => H2S (module M00176, complete in this genome)
1. Sulfate => Adenylyl sulfate. ATP + Sulfate <=> Diphosphate + Adenylyl sulfate (R00529, EC 2.7.7.4). Catalysed by sulfate adenylyltransferase subunit 1: cysN (SE451236_20765); sulfate adenylyltransferase subunit 2: SE451236_20770.
2. Adenylyl sulfate => 3'-Phosphoadenylyl sulfate. ATP + Adenylyl sulfate <=> ADP + 3'-Phosphoadenylyl sulfate (R00509, EC 2.7.1.25). Catalysed by adenylylsulfate kinase: SE451236_20760.
3. 3'-Phosphoadenylyl sulfate => Sulfite. Thioredoxin + 3'-Phosphoadenylyl sulfate <=> Thioredoxin disulfide + Sulfite + Adenosine 3',5'-bisphosphate (R02021, EC 1.8.4.8). Catalysed by phosphoadenosine phosphosulfate reductase: SE451236_20825.
4. Sulfite => Hydrogen sulfide. Hydrogen sulfide + 3 NADP+ + 3 H2O <=> Sulfite + 3 NADPH + 3 H+ (R00858, EC 1.8.1.2). Catalysed by sulfite reductase (NADPH) flavoprotein alpha-component: cysJ (SE451236_20835); sulfite reductase (NADPH) hemoprotein beta-component: SE451236_20830.

## Further reactions
* Hydrogen sulfide => L-Cysteine. O-Acetyl-L-serine + Hydrogen sulfide <=> L-Cysteine + Acetate (R00897, EC 2.5.1.47). Catalysed by cysteine synthase: SE451236_08315, SE451236_18370.
* Links Tetrathionate and Thiosulfate. Tetrathionate + 2 e- <=> 2 Thiosulfate (R10150). Catalysed by tetrathionate reductase subunit A: SE451236_12780; tetrathionate reductase subunit B: SE451236_12790; tetrathionate reductase subunit C: SE451236_12785.

## Modules complete in this genome
* Cysteine biosynthesis, serine => cysteine (M00021)
* Assimilatory sulfate reduction, sulfate => H2S (M00176)
